Gut microbiome atlas model msp_0522: Amino sugar and nucleotide sugar metabolism
Organism: Anaerotruncus colihominis (metagenomic species pangenome msp_0522)
20 reactions.
The model file names no subsystems; reactions are grouped by the subsystem or pathway that their identifiers have in BiGG, VMH, KEGG or MetaCyc, so a group may be only a fragment of its pathway.

- H2O + Chitobiose → 2 N-Acetyl-D-glucosamine in the cytosol. Hexosaminidase (EC 3.2.1.52), no gene assigned.
- H+ + N-Acetyl-D-glucosamine + Protein N-pros-phosphohistidine → N-Acetyl-D-glucosamine 6-phosphate + Protein histidine in the cytosol. Protein-N(pai)-phosphohistidine:sugar N(pai)-phosphotransferase (EC 2.7.1.69), no gene assigned.
- H2O + N-Acetyl-D-glucosamine 6-phosphate → Acetate + D-Glucosamine phosphate in the cytosol. N-Acetyl-D-glucosamine-6-phosphate amidohydrolase (EC 3.5.1.25), no gene assigned.
- H2O + D-Glucosamine phosphate ⇌ NH3 + D-fructose-6-phosphate in the cytosol. D-Glucosamine-6-phosphate ketol-isomerase(deaminating) (EC 3.5.99.6), no gene assigned.
- D-Glucosamine1-phosphate ⇌ D-Glucosamine phosphate in the cytosol. D-Glucosamine 1-phosphate 1,6-phosphomutase (EC 5.4.2.10, 5.4.2.2), no gene assigned.
- N-Acetyl-D-glucosamine 6-phosphate ⇌ N-Acetylmannosamine 6-phosphate in the cytosol. N-Acetyl-D-glucosamine 6-phosphate 2-epimerase (EC 5.1.3.9), no gene assigned.
- H2O + Phosphoenolpyruvate + N-Acetylmannosamine 6-phosphate → Phosphate + H+ + N-Acetylneuraminate 9-phosphate in the cytosol. N-Acetylneuraminate 9-phosphate pyruvate-lyase (EC 2.5.1.56, 2.5.1.57), no gene assigned.
- CDP-glucose → H2O + CDP-4-dehydro-6-deoxy-D-glucose in the cytosol. CDPglucose 4,6-hydro-lyase (EC 4.2.1.45), no gene assigned.
- CTP + NeuNGc → PPi + CMP-NeuNGc in the cytosol. CTP:N-acylneuraminate cytidylyltransferase (EC 2.7.7.43), no gene assigned.
- Acetyl-CoA + D-Glucosamine1-phosphate → CoA + H+ + N-Acetyl-D-glucosamine1-phosphate in the cytosol. Acetyl-CoA:D-glucosamine-1-phosphate N-acetyltransferase (EC 2.3.1.157, 2.3.1.4), no gene assigned.
- UTP + N-Acetyl-D-glucosamine1-phosphate ⇌ PPi + UDP-N-acetylglucosamine in the cytosol. UTP:N-acetyl-alpha-D-glucosamine-1-phosphate uridylyltransferase (EC 2.7.7.23), no gene assigned.
- UDP-N-acetylglucosamine ⇌ UDP-N-acetyl-D-mannosamine in the cytosol. UDP-N-acetyl-D-glucosamine 2-epimerase (EC 5.1.3.14), no gene assigned.
- H2O + UDP-N-acetyl-D-mannosamine → UDP + N-Acetyl-D-mannosamine in the cytosol. rxn01953 (EC 3.1.4.-, 5.1.3.14), no gene assigned.
- H2O + Phosphoenolpyruvate + N-Acetyl-D-mannosamine → Phosphate + H+ + Neu5Ac in the cytosol. N-Acetylneuraminate pyruvate-lyase (pyruvate-phosphorylating) (EC 2.5.1.56, 4.1.3.19), no gene assigned.
- CTP + Neu5Ac → PPi + CMP-N-acetylneuraminate in the cytosol. CTP:N-acylneuraminate cytidylyltransferase (EC 2.7.7.43), no gene assigned.
- Neu5Ac ⇌ Pyruvate + N-Acetyl-D-mannosamine in the cytosol. N-Acetylneuraminate pyruvate-lyase (EC 4.1.3.3), no gene assigned.
- H2O + 2 NAD + UDP-N-acetyl-D-mannosamine → 2 NADH + 3 H+ + UDP-N-acetyl-D-mannosaminouronate in the cytosol. UDP-N-acetyl-D-mannosamine:NAD+ 1-oxidoreductase (EC 1.1.1.-), no gene assigned.
- UDP-N-acetylglucosamine + Phosphoenolpyruvate ⇌ Phosphate + H+ + UDP-N-acetylglucosamine enolpyruvate in the cytosol. Phosphoenolpyruvate:UDP-N-acetyl-D-glucosamine (EC 2.5.1.7), no gene assigned.
- NADH + H+ + UDP-N-acetylglucosamine enolpyruvate → NAD + UDP-MurNAc in the cytosol. UDP-N-acetylmuramate:NADP+ oxidoreductase (EC 1.1.1.158), no gene assigned.
- NADPH + H+ + UDP-N-acetylglucosamine enolpyruvate → NADP + UDP-MurNAc in the cytosol. UDP-N-acetylmuramate:NADP+ oxidoreductase (EC 1.1.1.158), no gene assigned.